Acidobacteriota (hariszaf/metabolic_toy_model): Vitamin B6 metabolism
Organism: an organism or community that the file does not name
3 reactions and 4 genes.
The model file names no subsystems; reactions are grouped by the subsystem or pathway that their identifiers have in BiGG, VMH, KEGG or MetaCyc, so a group may be only a fragment of its pathway.

1. Pyridoxine:NADP+ 4-oxidoreductase, EC 1.1.1.65
   NADP + Pyridoxol <=> NADPH + H+ + Pyridoxal  (cytosol)
   Genes: ENSB:7GKaQ8ZkETy4if9

2. O-Phospho-4-hydroxy-L-threonine phospho-lyase (adding water), EC 4.2.3.1
   H2O + 4-(Phosphonooxy)-threonine => Phosphate + 4-Hydroxy-L-threonine  (cytosol)
   Genes: ENSB:d9Pl1Kp3wbVs3kr

3. Pyridoxal 5-phosphate synthase
   L-Glutamine + Glyceraldehyde3-phosphate + D-Ribulose5-phosphate => 3 H2O + Phosphate + Pyridoxal phosphate + L-Glutamate + H+  (cytosol)
   Genes: ENSB:rS2A6onyauxcJLd or ENSB:5RG1-kDzJCuqcql

Genes: ENSB:7GKaQ8ZkETy4if9, ENSB:d9Pl1Kp3wbVs3kr, ENSB:rS2A6onyauxcJLd, ENSB:5RG1-kDzJCuqcql